AGORA2 Staphylococcus lugdunensis HKU09 01: Glycine, serine, alanine, and threonine metabolism
Organism: Staphylococcus lugdunensis HKU09 01
23 reactions and 27 genes.

reaction | equation | compartment | EC | gene rule | PMID
aspartate kinase, irreversible | L-aspartate + ATP => 4-Phospho-L-aspartate + ADP | cytosol | - | 698737.3.1424.peg or 698737.3.1511.peg | -
aspartate-semialdehyde dehydrogenase | L-Aspartate 4-semialdehyde + NADP+ + phosphate <=> 4-Phospho-L-aspartate + H+ + NADPH | cytosol | 1.2.1.11 | 698737.3.1425_2.peg | -
choline dehydrogenase | Choline + NAD+ => betaine aldehyde + H+ + NADH | cytosol | 1.1.1.-, 1.1.1.1 | g.3016.peg.1106 or g.3016.peg.1147 | -
betaine-aldehyde dehydrogenase | betaine aldehyde + H2O + NAD+ => glycine betaine + 2 H+ + NADH | cytosol | 1.2.1.8 | g.3016.peg.1491 | -
betaine-aldehyde dehydrogenase | betaine aldehyde + H2O + NADP+ => glycine betaine + 2 H+ + NADPH | cytosol | 1.2.1.8 | g.3016.peg.1491 | -
glycerate dehydrogenase | H+ + 3-hydroxypyruvate + NADH <=> D-glycerate + NAD+ | cytosol | 1.1.1.29 | (g.3016.peg.2488 or g.3016.peg.895) or (g.3016.peg.2488 or g.3016.peg.895) or (g.3016.peg.895 or g.3016.peg.2488) | -
Glycerate dehydrogenase (NADP) | H+ + 3-hydroxypyruvate + NADPH <=> D-glycerate + NADP+ | cytosol | 1.1.1.79, 1.1.1.81 | (g.3016.peg.895 or g.3016.peg.2488) or (g.3016.peg.2488 or g.3016.peg.895) | -
homoserine dehydrogenase (NADH) | L-homoserine + NAD+ <=> L-Aspartate 4-semialdehyde + H+ + NADH | cytosol | 1.1.1.3 | 698737.3.1510.peg | -
homoserine dehydrogenase (NADPH) | L-homoserine + NADP+ <=> L-Aspartate 4-semialdehyde + H+ + NADPH | cytosol | 1.1.1.3 | 698737.3.1510.peg | -
homoserine kinase | ATP + L-homoserine => ADP + H+ + O-phosphonato-L-homoserine(2-) | cytosol | 2.7.1.39 | 698737.3.1508_6.peg | -
Threonine Synthase | H2O + O-phosphonato-L-homoserine(2-) => phosphate + L-threonine | cytosol | 4.2.3.1 | 698737.3.1509.peg | -
Threonine aldolase | L-threonine => Acetaldehyde + Glycine | cytosol | - | 698737.3.1522.peg | -
glycine-cleavage complex | Glycine + H+ + Lipoylprotein => S-Aminomethyldihydrolipoylprotein + CO2 | cytosol | 1.4.4.2 | g.3016.peg.841 or g.3016.peg.206 | -
glycine cleavage complex | S-Aminomethyldihydrolipoylprotein + 5,6,7,8-Tetrahydrofolate => Dihydrolipolprotein + 5,10-Methylenetetrahydrofolate + Ammonium | cytosol | 2.1.2.10 | (g.3016.peg.484 and g.3016.peg.1832) or g.3016.peg.495 | -
glycine-cleavage complex | Dihydrolipolprotein + NAD+ => H+ + Lipoylprotein + NADH | cytosol | 1.8.1.4 | (unknown gene and g.3016.peg.1832) or (g.3016.peg.206 and g.3016.peg.841 and g.3016.peg.1832) | -
Glycine Hydroxymethyltransferase, Reversible | L-serine + 5,6,7,8-Tetrahydrofolate <=> Glycine + H2O + 5,10-Methylenetetrahydrofolate | cytosol | 2.1.2.1 | 698737.3.893.peg | -
glycine C-acetyltransferase irreversible | Acetyl-CoA + Glycine => L-2-amino-3-oxobutanoic acid + CoA | cytosol | - | 698737.3.2283_4.peg | -
L-threonine dehydrogenase | NAD+ + L-threonine => L-2-amino-3-oxobutanoic acid + H+ + NADH | cytosol | 1.1.1.103 | 698737.3.2277.peg | -
L-Threonine Deaminase | L-threonine => 2-Oxobutanoate + Ammonium | cytosol | 4.3.1.19 | 698737.3.2274_2.peg or 698737.3.940_3.peg | -
3-Phospho-D-glycerateNAD+ 2-oxidoreductase | 3-Phospho-D-glycerate + NAD+ <=> 3-phosphonatooxypyruvate(3-) + H+ + NADH | cytosol | 1.1.1.95 | 698737.3.1145.peg or 698737.3.717.peg | -
Phosphoserine Transaminase | 3-phosphonatooxypyruvate(3-) + L-glutamate => 2-Oxoglutarate + O-Phospho-L-serine | cytosol | 2.6.1.52 | 698737.3.1146_3.peg | -
Phosphoserine Phosphatase (L-Serine) | H2O + O-Phospho-L-serine => phosphate + L-serine | cytosol | 3.1.3.3 | 698737.3.1144_4.peg | -
L-Serine hydro-lyase (adding homocysteine) | Hydrogen sulfide + L-serine => L-cysteine + H2O | cytosol | - | g.3016.peg.1996 | -